Cardiolipin Biosynthesis CL(16:0/16:0/16:1(9Z)/18:3(9Z,12Z,15Z)) (SMP0098242, PW099265)

Organism: Drosophila melanogaster
Category: Metabolite Pathway / Metabolic

Description
Cardiolipin (CL) is an important component of the inner mitochondrial membrane where it constitutes about 20% of the total lipid composition. It is essential for the optimal function of numerous enzymes that are involved in mitochondrial energy metabolism (Wikipedia). Cardiolipin biosynthesis occurs mainly in the mitochondria, but there also exists an alternative synthesis route for CDP-diacylglycerol that takes place in the endoplasmic reticulum. This second route may supplement this pathway. All membrane-localized enzymes are coloured dark green in the image. First, dihydroxyacetone phosphate (or glycerone phosphate) from glycolysis is used by the cytosolic enzyme glycerol-3-phosphate dehydrogenase [NAD(+)] to synthesize sn-glycerol 3-phosphate. Second, the mitochondrial outer membrane enzyme glycerol-3-phosphate acyltransferase esterifies an acyl-group to the sn-1 position of sn-glycerol 3-phosphate to form 1-acyl-sn-glycerol 3-phosphate (lysophosphatidic acid or LPA). Third, the enzyme 1-acyl-sn-glycerol-3-phosphate acyltransferase converts LPA into phosphatidic acid (PA or 1,2-diacyl-sn-glycerol 3-phosphate) by esterifying an acyl-group to the sn-2 position of the glycerol backbone. PA is then transferred to the inner mitochondrial membrane to continue cardiolipin synthesis. Fourth, magnesium-dependent phosphatidate cytidylyltransferase catalyzes the conversion of PA into CDP-diacylglycerol. Fifth, CDP-diacylglycerol--glycerol-3-phosphate 3-phosphatidyltransferase synthesizes phosphatidylglycerophosphate (PGP). Sixth, phosphatidylglycerophosphatase and protein-tyrosine phosphatase dephosphorylates PGP to form phosphatidylglycerol (PG). Last, cardiolipin synthase catalyzes the synthesis of cardiolipin by transferring a phosphatidyl group from a second CDP-diacylglycerol to PG. It requires a divalent metal cation cofactor.

Reactions
1. NADH + Dihydroxyacetone phosphate + Hydrogen Ion => NAD + Glycerol 3-phosphate; catalysed by Glycerol-3-phosphate dehydrogenase [NAD(+)], cytoplasmic (Gpdh)
2. Palmityl-CoA + Glycerol 3-phosphate => Coenzyme A + LPA(16:0/0:0); catalysed by BcDNA.GH07066 (mino)
3. Palmityl-CoA + LPA(16:0/0:0) => Coenzyme A + PA(16:0/16:0); catalysed by 1-acyl-sn-glycerol-3-phosphate acyltransferase (Agpat1)
4. Transport: PA(16:0/16:0) [Mitochondrial Outer Membrane] => PA(16:0/16:0) [Mitochondrial Inner Membrane]
5. Cytidine triphosphate + PA(16:0/16:0) => Pyrophosphate + CDP-DG(16:0/16:0); catalysed by Phosphatidate cytidylyltransferase (CdsA-RA); EC 2.7.7.41
6. Glycerol 3-phosphate + CDP-DG(16:0/16:0) => Cytidine monophosphate + PGP(16:0/16:0); catalysed by CDP-diacylglycerol--glycerol-3-phosphate 3-phosphatidyltransferase (PL D); EC 2.7.8.5
7. Water + PGP(16:0/16:0) => PG(16:0/16:0) + Phosphate; catalysed by Phosphatidylglycerophosphatase and protein-tyrosine phosphatase 1 (PTPMT1)
8. PG(16:0/16:0) + CDP-DG(16:1(9Z)/18:3(9Z,12Z,15Z)) => Cytidine monophosphate + CL(16:0/16:0/16:1(9Z)/18:3(9Z,12Z,15Z)); catalysed by Probable cardiolipin synthase (CMP-forming) (CLS)

Linked pathways
Glycolysis via Dihydroxyacetone phosphate

Proteins
Phosphatidate cytidylyltransferase (CdsA-RA, B6IDT4); BcDNA.GH07066 (mino, Q9Y137); 1-acyl-sn-glycerol-3-phosphate acyltransferase (Agpat1, Q9VYJ4); Glycerol-3-phosphate dehydrogenase [NAD(+)], cytoplasmic (Gpdh, Q9VML0); CDP-diacylglycerol--glycerol-3-phosphate 3-phosphatidyltransferase (PL D, Q9VE36); Phosphatidylglycerophosphatase and protein-tyrosine phosphatase 1 (PTPMT1, Q9VCI6); Probable cardiolipin synthase (CMP-forming) (CLS, Q9VBN4)

Metabolites
CDP-DG(16:0/16:0); CDP-DG(16:1(9Z)/18:3(9Z,12Z,15Z)); CL(16:0/16:0/16:1(9Z)/18:3(9Z,12Z,15Z)); Coenzyme A; Cytidine monophosphate; Cytidine triphosphate; Dihydroxyacetone phosphate; Glycerol 3-phosphate; Hydrogen Ion; LPA(16:0/0:0); NAD; NADH; PA(16:0/16:0); PG(16:0/16:0); PGP(16:0/16:0); Palmityl-CoA; Phosphate; Pyrophosphate; Water

References
PMID 21676256, PMID 22409430, PMID 21985965, PMID 10731132, PMID 12537568, PMID 12537572